B_uniformis_HM_715 (behzadk/ParaGEM): Amino Acid Metabolism
Organism: an organism or community that the file does not name
8 reactions and 5 genes.
The model file names no subsystems; reactions are grouped by the subsystem or pathway that their identifiers have in BiGG, VMH, KEGG or MetaCyc, so a group may be only a fragment of its pathway.

- L-Alanine + H2O + NAD+ -> H+ + NADH + Ammonium + Pyruvate in the cytosol. L-alanine dehydrogenase (EC 1.4.1.1), encoded by EIY82400_1.
- L-Aspartate 4-semialdehyde + H+ + NADPH + Putrescine -> H2O + NADP+ + Carboxyspermidine in the cytosol. Carboxyspermidine dehydrogenase (EC 1.5.1.43), encoded by EIY81135_1.
- H+ + Carboxyspermidine -> CO2 + Spermidine in the cytosol. Carboxynorspermidine decarboxylase (EC 4.1.1.96), encoded by EIY72306_1.
- LL-2,6-Diaminoheptanedioate + 2-Oxoglutarate -> L-Glutamate + H+ + H2O + 2,3,4,5-Tetrahydrodipicolinate in the cytosol. LL-diaminopimelate aminotransferase (EC 2.6.1.83), encoded by EIY70375_1.
- ATP + CoA + 4-Hydroxyphenylacetate -> AMP + Diphosphate + 4 Hydroxyphenylacetyl CoA C29H42N7O18P3S in the cytosol. Phenylacetate-CoA ligase (hydroxyphenylacetate) (EC 6.2.1.-), encoded by EIY72018_1.
- ATP + CoA + Indole 3 acetate -> AMP + Diphosphate + S-2-(indol-3-yl)acetyl-CoA in the cytosol. Phenylacetate-CoA ligase (indoleacetate), encoded by EIY72018_1.
- Glyceraldehyde 3-phosphate + L-Glutamine + Alpha-D-Ribose 5-phosphate -> L-Glutamate + H+ + 3 H2O + Phosphate + Pyridoxal 5'-phosphate in the cytosol. Pyridoxal-5-phosphate synthase, no gene assigned.
- L-Homoserine + O-Phospho-L-serine -> O-Phospho-L-homoserine + L-Serine in the cytosol. Phosphoserine:homoserine phosphotransferase, no gene assigned.